# Nitrotoluene degradation - Actinoplanes sp. L3-i22
KEGG pathway actl00633
Organism: Actinoplanes sp. L3-i22 (Prokaryotes > Bacteria > Actinomycetota > Actinoplanes)
The steps and any description are KEGG's general ones. This genome's genes are matched to them by orthology.
Class: Metabolism > Xenobiotics biodegradation and metabolism

[Reactions]
  Trinitrotoluene => 4-Hydroxylamino-2,6-dinitrotoluene. Trinitrotoluene + 2 NADPH + 2 H+ <=> 4-Hydroxylamino-2,6-dinitrotoluene + 2 NADP+ + H2O (R08014, EC 1.-.-.-). Catalysed by N-ethylmaleimide reductase: L3i22_033540.
  Trinitrotoluene => 4-Hydroxylamino-2,6-dinitrotoluene. Trinitrotoluene + 2 NADH + 2 H+ <=> 4-Hydroxylamino-2,6-dinitrotoluene + 2 NAD+ + H2O (R08017, EC 1.-.-.-). Catalysed by N-ethylmaleimide reductase: L3i22_033540.
  Trinitrotoluene => 2-Hydroxylamino-4,6-dinitrotoluene. Trinitrotoluene + 2 NADH + 2 H+ <=> 2-Hydroxylamino-4,6-dinitrotoluene + 2 NAD+ + H2O (R08042, EC 1.-.-.-). Catalysed by N-ethylmaleimide reductase: L3i22_033540.

[Compounds on the reference map, across all species]
4-Cresol; (S)-Methylmalonate semialdehyde; 2,4-Dinitrotoluene; 2,4-Diaminotoluene; Trinitrotoluene; 4-Hydroxylamino-2,6-dinitrotoluene; 2-Hydroxylamino-4,6-dinitrotoluene; 4-Amino-2,6-dinitrotoluene; 2-Amino-4,6-dinitrotoluene; 2,4-Diamino-6-nitrotoluene; 2,6-Diamino-4-nitrotoluene; 2-Amino-4-nitrotoluene; 2,4-Diamino-6-hydroxylaminotoluene; 2,4,6-Triaminotoluene; 2,4,6-Trihydroxytoluene; 2,4-Dihydroxylamino-6-nitrotoluene; 4-Amino-2-hydroxylamino-6-nitrotoluene; 4,4',6,6'-Tetranitro-2,2'-azoxytoluene; 2,4',6,6'-Tetranitro-2',4-azoxytoluene; 2,2',6,6'-Tetranitro-4,4'-azoxytoluene; 2-Amino-5-hydroxyl-4-hydroxylamino-6-nitrotoluene; 4-Acetamido-2-amino-6-nitrotoluene; 4-Methyl-5-nitrocatechol; 2-Hydroxy-5-methylquinone; 2,4,5-Trihydroxytoluene; cis,cis-2,4-Dihydroxy-5-methyl-6-oxo-2,4-hexadienoate; 4-Amino-2-nitrotoluene

[Related pathways]
  Valine, leucine and isoleucine degradation; Toluene degradation
